# Cardiolipin Biosynthesis CL(16:0/18:2(9Z,12Z)/18:4(6Z,9Z,12Z,15Z)/20:2(11Z,14Z)) (SMP0206579)

Organism: Homo sapiens
Category: Metabolic

## Description
Cardiolipin (CL) is an important component of the inner mitochondrial membrane where it constitutes about 20% of the total lipid composition. It is essential for the optimal function of numerous enzymes that are involved in mitochondrial energy metabolism (Wikipedia). Cardiolipin biosynthesis occurs mainly in the mitochondria, but there also exists an alternative synthesis route for CDP-diacylglycerol that takes place in the endoplasmic reticulum. This second route may supplement this pathway. All membrane-localized enzymes are coloured dark green in the image. First, dihydroxyacetone phosphate (or glycerone phosphate) from glycolysis is used by the cytosolic enzyme glycerol-3-phosphate dehydrogenase [NAD(+)] to synthesize sn-glycerol 3-phosphate. Second, the mitochondrial outer membrane enzyme glycerol-3-phosphate acyltransferase esterifies an acyl-group to the sn-1 position of sn-glycerol 3-phosphate to form 1-acyl-sn-glycerol 3-phosphate (lysophosphatidic acid or LPA). Third, the enzyme 1-acyl-sn-glycerol-3-phosphate acyltransferase converts LPA into phosphatidic acid (PA or 1,2-diacyl-sn-glycerol 3-phosphate) by esterifying an acyl-group to the sn-2 position of the glycerol backbone. PA is then transferred to the inner mitochondrial membrane to continue cardiolipin synthesis. Fourth, magnesium-dependent phosphatidate cytidylyltransferase catalyzes the conversion of PA into CDP-diacylglycerol. Fifth, CDP-diacylglycerol--glycerol-3-phosphate 3-phosphatidyltransferase synthesizes phosphatidylglycerophosphate (PGP). Sixth, phosphatidylglycerophosphatase and protein-tyrosine phosphatase dephosphorylates PGP to form phosphatidylglycerol (PG). Last, cardiolipin synthase catalyzes the synthesis of cardiolipin by transferring a phosphatidyl group from a second CDP-diacylglycerol to PG. It requires a divalent metal cation cofactor.

## Reactions among these elements
1. Dihydroxyacetone phosphate + NADH => Glycerol 3-phosphate + NAD; enzyme: Glycerol-3-phosphate dehydrogenase [NAD(+)], cytoplasmic (GPD1)
2. LysoPA(16:0/0:0) + Linoleoyl-CoA => PA(16:0/18:2(9Z,12Z)) + Coenzyme A; enzyme: 1-Acyl-sn-glycerol-3-phosphate acyltransferase epsilon (AGPAT5)
3. Cytidine triphosphate + PA(16:0/18:2(9Z,12Z)) => Pyrophosphate + CDP-DG(16:0/18:2(9Z,12Z)); enzyme: Phosphatidate cytidylyltransferase 2 (CDS2)
4. CDP-DG(16:0/18:2(9Z,12Z)) + Glycerol 3-phosphate => PGP(16:0/18:2(9Z,12Z)) + Cytidine monophosphate; enzyme: CDP-diacylglycerol--glycerol-3-phosphate 3-phosphatidyltransferase, mitochondrial (PGS1)

## Proteins
Glycerol-3-phosphate dehydrogenase [NAD(+)], cytoplasmic (GPD1, P21695); 1-Acyl-sn-glycerol-3-phosphate acyltransferase epsilon (AGPAT5, Q9NUQ2); Phosphatidate cytidylyltransferase 2 (CDS2, O95674); CDP-diacylglycerol--glycerol-3-phosphate 3-phosphatidyltransferase, mitochondrial (PGS1, Q32NB8); Phosphatidylglycerophosphatase and protein-tyrosine phosphatase 1 (PTPMT1, Q8WUK0); Cardiolipin synthase (CRLS1, Q9UJA2); Glycerol-3-phosphate acyltransferase

## Genes in the diagram
GPAM

## Metabolites
CDP-DG(16:0/18:2(9Z,12Z)); Coenzyme A; Cytidine monophosphate; Cytidine triphosphate; Dihydroxyacetone phosphate; Glycerol 3-phosphate; Hydrogen Ion; Linoleoyl-CoA; LysoPA(16:0/0:0); NAD; NADH; PA(16:0/18:2(9Z,12Z)); PG(16:0/16:0); PGP(16:0/18:2(9Z,12Z)); Phosphate; Pyrophosphate; Water

## References
PMID 16678169, PMID 21173190, PMID 22409430, PMID 18238778, PMID 16460752, PMID 24549054, PMID 7772607, PMID 14702039, PMID 17974005